blankName (saracardoso/Metabolic_Models): Pool reactions
Organism: Homo sapiens
25 reactions and 19 genes.

- 1-acylglycerol-VLDL pool + H2O → glycerol + fatty acid-VLDL pool in the cytosol. MAR00010 (EC 3.1.1.23), encoded by MGLL or ABHD12 or ABHD6. Closed in the default model.
- 0.5 fatty acid-chylomicron pool + 0.5 fatty acid-VLDL pool → fatty acid-uptake pool in the extracellular. MAR00011, no gene assigned. Closed in the default model.
- fatty acid-uptake pool → 0.0001 (10Z)-heptadecenoic acid + 0.0001 (11Z,14Z)-eicosadienoic acid + 0.0001 (11Z,14Z,17Z)-eicosatrienoic acid + 0.0001 (13Z)-eicosenoic acid + 0.0001 (13Z)-octadecenoic acid + 0.0001 (13Z,16Z)-docosadienoic acid + 0.0001 (4Z,7Z,10Z,13Z,16Z)-DPA + 0.0001 (6Z,9Z)-octadecadienoic acid + 0.0001 (6Z,9Z,12Z,15Z,18Z)-TPA + 0.0001 (6Z,9Z,12Z,15Z,18Z,21Z)-THA + 0.0001 (7Z)-octadecenoic acid + 0.0001 (7Z)-tetradecenoic acid + 0.0001 (9E)-tetradecenoic acid + 0.0001 (9Z,12Z,15Z,18Z)-TTA + 0.0001 (9Z,12Z,15Z,18Z,21Z)-TPA + 0.0001 10,13,16,19-docosatetraenoic acid + 0.0001 10,13,16-docosatriynoic acid + 0.0001 12,15,18,21-tetracosatetraenoic acid + 0.0001 13,16,19-docosatrienoic acid + 0.0001 7-palmitoleic acid + 0.0001 8,11-eicosadienoic acid + 0.0001 9-eicosenoic acid + 0.0001 9-heptadecylenic acid + 0.0001 adrenic acid + 0.0082 arachidonate + 0.0001 behenic acid + 0.0001 cerotic acid + 0.0001 cis-cetoleic acid + 0.0001 cis-erucic acid + 0.0001 cis-gondoic acid + 0.0001 cis-vaccenic acid + 0.0041 DHA + 0.002 dihomo-gamma-linolenate + 0.0001 DPA + 0.0001 eicosanoate + 0.0001 elaidate + 0.001 EPA + 0.0001 gamma-linolenate + 0.0001 henicosanoic acid + 0.0001 lauric acid + 0.0001 lignocerate + 0.1535 linoleate + 0.0092 linolenate + 0.0001 margaric acid + 0.0001 mead acid + 0.0338 myristic acid + 0.0001 nervonic acid + 0.0001 nonadecylic acid + 0.3837 oleate + 0.0001 omega-3-arachidonic acid + 0.3015 palmitate + 0.0522 palmitolate + 0.0001 pentadecylic acid + 0.0001 physeteric acid + 0.046 stearate + 0.0001 stearidonic acid + 0.0001 tricosanoic acid + 0.0001 tridecylic acid + 0.0001 ximenic acid in the extracellular. MAR00012, no gene assigned. Closed in the default model.
- HDL → 20 cholesterol + 160 cholesterol-ester pool + HDL remnant in the extracellular. MAR00013 (EC 3.1.1.34), encoded by LPL. Closed in the default model.
- LDL → 680 cholesterol + 1515 cholesterol-ester pool + LDL remnant in the extracellular. MAR00014 (EC 3.1.1.34), encoded by LPL. Closed in the default model.
- 2 bile-PC pool + PC-LD pool + PE-LD pool → phospholipids extracellular pool in the extracellular. MAR00477, no gene assigned. Closed in the default model.
- 4(R)-hydroxy-dodec-(6Z)-enoate + CoA → (2E)-dodecenoyl-CoA + H+ + O2 in the mitochondria. MAR01185, no gene assigned.
- 4(S)-hydroxy-dodec-(6Z)-enoate + CoA → (2E)-dodecenoyl-CoA + H+ + O2 in the mitochondria. MAR01227, no gene assigned.
- HDL remnant → 2 apoA1 + 30 H+ + 90 PC-LD pool + 25 PE-LD pool + 30 PS-LD pool + 75 SM pool in the lysosome. MAR05233, no gene assigned. Closed in the default model.
- 2 apoA1 + 20 cholesterol + 160 cholesterol-ester pool + 30 H+ + 90 PC-LD pool + 25 PE-LD pool + 30 PS-LD pool + 75 SM pool → HDL in the endoplasmic reticulum. MAR05234, no gene assigned. Closed in the default model.
- LDL remnant → 25 2-lysolecithin pool + apoB100 + 110 CDP-diacylglycerol-LD-PI pool + 220 H+ + 425 PC-LD pool + 30 PE-LD pool + 160 SM pool in the lysosome. MAR05238, no gene assigned.
- 25 2-lysolecithin pool + apoB100 + 110 CDP-diacylglycerol-LD-PI pool + 680 cholesterol + 1515 cholesterol-ester pool + 220 H+ + 425 PC-LD pool + 30 PE-LD pool + 160 SM pool → LDL in the endoplasmic reticulum. MAR05239, no gene assigned. Closed in the default model.
- VLDL remnant → 165 2-lysolecithin pool + apoB100 + 7 apoE + 500 cholesterol + 1645 cholesterol-ester pool + H+ + 2165 PC-LD pool + 185 PE-LD pool + PI pool + 755 SM pool in the lysosome. MAR05243, no gene assigned. Closed in the default model.
- cholesterol-ester pool ⇌ 0.0004 cholesterol-ester-10,13,16,19-docosa + 0.0004 cholesterol-ester-10,13,16-docosa + 0.0004 cholesterol-ester-10-hepta + 0.0004 cholesterol-ester-11,14,17-eico + 0.0004 cholesterol-ester-11,14-eicosa + 0.0004 cholesterol-ester-11-docose + 0.0004 cholesterol-ester-11-eico + 0.0004 cholesterol-ester-12,15,18,21-tetracosa + 0.0004 cholesterol-ester-13,16,19-doco + 0.0004 cholesterol-ester-13,16-docosa + 0.0004 cholesterol-ester-13-docose + 0.0004 cholesterol-ester-13-eicose + 0.0004 cholesterol-ester-13-octade + 0.0004 cholesterol-ester-15-tetra + 0.0278 cholesterol-ester-4,7,10,13,16,19-doco + 0.0038 cholesterol-ester-4,7,10,13,16-docosa + 0.0116 cholesterol-ester-5,8,11,14,17-eico + 0.0004 cholesterol-ester-5,8,11-eico + 0.0004 cholesterol-ester-5-tetra + 0.0004 cholesterol-ester-6,9,12,15,18,21-tetra + 0.0004 cholesterol-ester-6,9,12,15,18-tetraco + 0.0025 cholesterol-ester-6,9,12,15-octa + 0.0004 cholesterol-ester-6,9-octa + 0.0059 cholesterol-ester-7,10,13,16,19-docosa + 0.0014 cholesterol-ester-7,10,13,16-docosa + 0.0004 cholesterol-ester-7-hexa + 0.0004 cholesterol-ester-7-octade + 0.0004 cholesterol-ester-7-tetrade + 0.0115 cholesterol-ester-8,11,14,17-eico + 0.0004 cholesterol-ester-8,11-eico + 0.0004 cholesterol-ester-9,12,15,18,21-tetra + 0.0004 cholesterol-ester-9,12,15,18-tetraco + 0.0004 cholesterol-ester-9-eicose + 0.0004 cholesterol-ester-9-heptade + 0.0004 cholesterol-ester-9-octa + 0.0004 cholesterol-ester-9-tetrade + 0.1083 cholesterol-ester-arach + 0.025 cholesterol-ester-cis-vac + 0.0215 cholesterol-ester-dihomo-gamma + 0.0004 cholesterol-ester-docosa + 0.0004 cholesterol-ester-eico + 0.0029 cholesterol-ester-gamma-lin + 0.0004 cholesterol-ester-heneico + 0.0004 cholesterol-ester-hepta + 0.0004 cholesterol-ester-hexacosa + 0.0004 cholesterol-ester-hexecose + 0.0004 cholesterol-ester-laur + 0.1915 cholesterol-ester-lin + 0.0084 cholesterol-ester-linolen + 0.0133 cholesterol-ester-myrist + 0.0004 cholesterol-ester-nanode + 0.1545 cholesterol-ester-ol + 0.222 cholesterol-ester-palm + 0.0219 cholesterol-ester-palmn + 0.0004 cholesterol-ester-penta + 0.1498 cholesterol-ester-stea + 0.0004 cholesterol-ester-tetraco + 0.0004 cholesterol-ester-trico + 0.0004 cholesterol-ester-tridec in the lysosome. cholesterol-ester pool formation and breakdown, no gene assigned.
- 165 2-lysolecithin pool + apoB100 + 7 apoE + 500 cholesterol + 1645 cholesterol-ester pool + H+ + 2165 PC-LD pool + 185 PE-LD pool + PI pool + 755 SM pool + 10385 TAG-VLDL pool → VLDL in the endoplasmic reticulum. MAR05244, no gene assigned. Closed in the default model.
- chylomicron remnant → 2-lysolecithin pool + apoB48 + apoE + 2 cholesterol + 3 cholesterol-ester pool + 2 H+ + PC-LD pool + PE-LD pool + PI pool + PS-LD pool + SM pool + 90 TAG-chylomicron pool in the lysosome. MAR05247, no gene assigned. Closed in the default model.
- TAG-extraction → 0.5 TAG-chylomicron pool + 0.5 TAG-VLDL pool in the extracellular. MAR09022, no gene assigned.
- 1-acylglycerol-3P pool → 0.0004 1-acylglycerol-3P-10,13,16,19-doco + 0.0004 1-acylglycerol-3P-10,13,16-docosa + 0.0004 1-acylglycerol-3P-10-heptade + 0.0004 1-acylglycerol-3P-11,14,17-eico + 0.0004 1-acylglycerol-3P-11,14-eicosa + 0.0004 1-acylglycerol-3P-11-docose + 0.0004 1-acylglycerol-3P-11-eico + 0.0004 1-acylglycerol-3P-12,15,18,21-tetra + 0.0004 1-acylglycerol-3P-13,16,19-doco + 0.0004 1-acylglycerol-3P-13,16-docosa + 0.0004 1-acylglycerol-3P-13-docose + 0.0004 1-acylglycerol-3P-13-eicose + 0.0004 1-acylglycerol-3P-13-octade + 0.0004 1-acylglycerol-3P-15-tetra + 0.0278 1-acylglycerol-3P-4,7,10,13,16,19-doco + 0.0038 1-acylglycerol-3P-4,7,10,13,16-docosa + 0.0116 1-acylglycerol-3P-5,8,11,14,17-eico + 0.0004 1-acylglycerol-3P-5,8,11-eico + 0.0004 1-acylglycerol-3P-5-tetrade + 0.0004 1-acylglycerol-3P-6,9,12,15,18,21-tetra + 0.0004 1-acylglycerol-3P-6,9,12,15,18-tetraco + 0.0025 1-acylglycerol-3P-6,9,12,15-octa + 0.0004 1-acylglycerol-3P-6,9-octa + 0.0059 1-acylglycerol-3P-7,10,13,16,19-docosa + 0.0014 1-acylglycerol-3P-7,10,13,16-docosa + 0.0004 1-acylglycerol-3P-7-hexade + 0.0004 1-acylglycerol-3P-7-octade + 0.0004 1-acylglycerol-3P-7-tetrade + 0.0115 1-acylglycerol-3P-8,11,14,17-eico + 0.0004 1-acylglycerol-3P-8,11-eico + 0.0004 1-acylglycerol-3P-9,12,15,18,21-tetra + 0.0004 1-acylglycerol-3P-9,12,15,18-tetraco + 0.0004 1-acylglycerol-3P-9-eicose + 0.0004 1-acylglycerol-3P-9-heptade + 0.0004 1-acylglycerol-3P-9-octade + 0.0004 1-acylglycerol-3P-9-tetrade + 0.1083 1-acylglycerol-3P-arach + 0.025 1-acylglycerol-3P-cis-vac + 0.0215 1-acylglycerol-3P-dihomo-gamma + 0.0004 1-acylglycerol-3P-docosa + 0.0004 1-acylglycerol-3P-eico + 0.0029 1-acylglycerol-3P-gamma-lin + 0.0004 1-acylglycerol-3P-heneico + 0.0004 1-acylglycerol-3P-heptade + 0.0004 1-acylglycerol-3P-hexacosa + 0.0004 1-acylglycerol-3P-hexecose + 0.0004 1-acylglycerol-3P-laur + 0.1915 1-acylglycerol-3P-lin + 0.0084 1-acylglycerol-3P-linolen + 0.0133 1-acylglycerol-3P-myrist + 0.0004 1-acylglycerol-3P-nanode + 0.1545 1-acylglycerol-3P-ol + 0.222 1-acylglycerol-3P-palm + 0.0219 1-acylglycerol-3P-palmn + 0.0004 1-acylglycerol-3P-pentade + 0.1498 1-acylglycerol-3P-stea + 0.0004 1-acylglycerol-3P-tetraco + 0.0004 1-acylglycerol-3P-trico + 0.0004 1-acylglycerol-3P-tridec in the cytosol. 1-acylglycerol-3-phosphate pool formation and breakdown, no gene assigned. Closed in the default model.
- 0.0001 1-acylglycerol-3P-10,13,16,19-doco + 0.0001 1-acylglycerol-3P-10,13,16-docosa + 0.0001 1-acylglycerol-3P-10-heptade + 0.0001 1-acylglycerol-3P-11,14,17-eico + 0.0001 1-acylglycerol-3P-11,14-eicosa + 0.0001 1-acylglycerol-3P-11-docose + 0.0001 1-acylglycerol-3P-11-eico + 0.0001 1-acylglycerol-3P-12,15,18,21-tetra + 0.0001 1-acylglycerol-3P-13,16,19-doco + 0.0001 1-acylglycerol-3P-13,16-docosa + 0.0001 1-acylglycerol-3P-13-docose + 0.0001 1-acylglycerol-3P-13-eicose + 0.0001 1-acylglycerol-3P-13-octade + 0.0001 1-acylglycerol-3P-15-tetra + 0.0081 1-acylglycerol-3P-4,7,10,13,16,19-doco + 0.0016 1-acylglycerol-3P-4,7,10,13,16-docosa + 0.0003 1-acylglycerol-3P-5,8,11,14,17-eico + 0.0001 1-acylglycerol-3P-5,8,11-eico + 0.0001 1-acylglycerol-3P-5-tetrade + 0.0001 1-acylglycerol-3P-6,9,12,15,18,21-tetra + 0.0001 1-acylglycerol-3P-6,9,12,15,18-tetraco + 0.0025 1-acylglycerol-3P-6,9,12,15-octa + 0.0001 1-acylglycerol-3P-6,9-octa + 0.0018 1-acylglycerol-3P-7,10,13,16,19-docosa + 0.0032 1-acylglycerol-3P-7,10,13,16-docosa + 0.0229 1-acylglycerol-3P-7-hexade + 0.0001 1-acylglycerol-3P-7-octade + 0.0001 1-acylglycerol-3P-7-tetrade + 0.0001 1-acylglycerol-3P-8,11,14,17-eico + 0.0001 1-acylglycerol-3P-8,11-eico + 0.0001 1-acylglycerol-3P-9,12,15,18,21-tetra + 0.0001 1-acylglycerol-3P-9,12,15,18-tetraco + 0.0001 1-acylglycerol-3P-9-eicose + 0.0001 1-acylglycerol-3P-9-heptade + 0.0001 1-acylglycerol-3P-9-octade + 0.0001 1-acylglycerol-3P-9-tetrade + 0.0521 1-acylglycerol-3P-arach + 0.0217 1-acylglycerol-3P-cis-vac + 0.0023 1-acylglycerol-3P-dihomo-gamma + 0.0001 1-acylglycerol-3P-docosa + 0.0001 1-acylglycerol-3P-eico + 0.003 1-acylglycerol-3P-gamma-lin + 0.0001 1-acylglycerol-3P-heneico + 0.0001 1-acylglycerol-3P-heptade + 0.0001 1-acylglycerol-3P-hexacosa + 0.0001 1-acylglycerol-3P-hexecose + 0.0001 1-acylglycerol-3P-laur + 0.281 1-acylglycerol-3P-lin + 0.0119 1-acylglycerol-3P-linolen + 0.0024 1-acylglycerol-3P-myrist + 0.0001 1-acylglycerol-3P-nanode + 0.4226 1-acylglycerol-3P-ol + 0.12 1-acylglycerol-3P-palm + 0.0001 1-acylglycerol-3P-palmn + 0.0001 1-acylglycerol-3P-pentade + 0.0384 1-acylglycerol-3P-stea + 0.0001 1-acylglycerol-3P-tetraco + 0.0001 1-acylglycerol-3P-trico + 0.0001 1-acylglycerol-3P-tridec → 1-acylglycerol-3P-bile-PC pool in the cytosol. MAR00561, no gene assigned. PMID 3111757. Closed in the default model.
- acyl-CoA pool → 0.0004 (10Z)-heptadecenoyl-CoA + 0.0004 (11Z)-docosenoyl-CoA + 0.0004 (11Z)-eicosenoyl-CoA + 0.0004 (11Z,14Z)-eicosadienoyl-CoA + 0.0004 (11Z,14Z,17Z)-eicosatrienoyl-CoA + 0.0004 (13Z)-docosenoyl-CoA + 0.0004 (13Z)-eicosenoyl-CoA + 0.0004 (13Z)-octadecenoyl-CoA + 0.0004 (13Z,16Z)-docosadienoyl-CoA + 0.0004 (15Z)-tetracosenoyl-CoA + 0.0038 (4Z,7Z,10Z,13Z,16Z)-docosapentaenoyl-CoA + 0.0278 (4Z,7Z,10Z,13Z,16Z,19Z)-docosahexaenoyl-CoA + 0.0004 (5Z,8Z,11Z)-eicosatrienoyl-CoA + 0.0116 (5Z,8Z,11Z,14Z,17Z)-eicosapentaenoyl-CoA + 0.0004 (6Z,9Z)-octadecadienoyl-CoA + 0.0025 (6Z,9Z,12Z,15Z)-octadecatetraenoyl-CoA + 0.0004 (6Z,9Z,12Z,15Z,18Z)-tetracosapentaenoyl-CoA + 0.0004 (6Z,9Z,12Z,15Z,18Z,21Z)-tetracosahexaenoyl-CoA + 0.0004 (7Z)-octadecenoyl-CoA + 0.0004 (7Z)-tetradecenoyl-CoA + 0.0014 (7Z,10Z,13Z,16Z)-docosatetraenoyl-CoA + 0.0059 (7Z,10Z,13Z,16Z,19Z)-docosapentaenoyl-CoA + 0.0004 (8Z,11Z)-eicosadienoyl-CoA + 0.0115 (8Z,11Z,14Z,17Z)-eicosatetraenoyl-CoA + 0.0004 (9E)-octadecenoyl-CoA + 0.0004 (9E)-tetradecenoyl-CoA + 0.0004 (9Z,12Z,15Z,18Z)-tetracosatetraenoyl-CoA + 0.0004 (9Z,12Z,15Z,18Z,21Z)-tetracosapentaenoyl-CoA + 0.0004 10,13,16,19-docosatetraenoyl-CoA + 0.0004 10,13,16-docosatrienoyl-CoA + 0.0004 12,15,18,21-tetracosatetraenoyl-CoA + 0.0004 13,16,19-docosatrienoyl-CoA + 0.0004 5-tetradecenoyl-CoA + 0.0004 7-hexadecenoyl-CoA + 0.0004 9-eicosenoyl-CoA + 0.0004 9-heptadecenoyl-CoA + 0.1083 arachidonyl-CoA + 0.025 cis-vaccenoyl-CoA + 0.0215 dihomo-gamma-linolenoyl-CoA + 0.0004 docosanoyl-CoA + 0.0004 eicosanoyl-CoA + 0.0029 gamma-linolenoyl-CoA + 0.0004 heneicosanoyl-CoA + 0.0004 heptadecanoyl-CoA + 0.0004 hexacosanoyl-CoA + 0.0004 hexacosenoyl-CoA + 0.0004 lauroyl-CoA + 0.0084 linolenoyl-CoA + 0.1915 linoleoyl-CoA + 0.0133 myristoyl-CoA + 0.0004 nonadecanoyl-CoA + 0.1545 oleoyl-CoA + 0.0219 palmitoleoyl-CoA + 0.222 palmitoyl-CoA + 0.0004 pentadecanoyl-CoA + 0.1498 stearoyl-CoA + 0.0004 tetracosanoyl-CoA + 0.0004 tricosanoyl-CoA + 0.0004 tridecanoyl-CoA in the cytosol. acyl-CoA pool formation and breakdown, no gene assigned. Closed in the default model.
- 0.0001 (10Z)-heptadecenoyl-CoA + 0.0001 (11Z)-docosenoyl-CoA + 0.0001 (11Z)-eicosenoyl-CoA + 0.0001 (11Z,14Z)-eicosadienoyl-CoA + 0.0001 (11Z,14Z,17Z)-eicosatrienoyl-CoA + 0.0001 (13Z)-docosenoyl-CoA + 0.0001 (13Z)-eicosenoyl-CoA + 0.0001 (13Z)-octadecenoyl-CoA + 0.0001 (13Z,16Z)-docosadienoyl-CoA + 0.0001 (15Z)-tetracosenoyl-CoA + 0.0016 (4Z,7Z,10Z,13Z,16Z)-docosapentaenoyl-CoA + 0.0081 (4Z,7Z,10Z,13Z,16Z,19Z)-docosahexaenoyl-CoA + 0.0001 (5Z,8Z,11Z)-eicosatrienoyl-CoA + 0.0003 (5Z,8Z,11Z,14Z,17Z)-eicosapentaenoyl-CoA + 0.0001 (6Z,9Z)-octadecadienoyl-CoA + 0.0025 (6Z,9Z,12Z,15Z)-octadecatetraenoyl-CoA + 0.0001 (6Z,9Z,12Z,15Z,18Z)-tetracosapentaenoyl-CoA + 0.0001 (6Z,9Z,12Z,15Z,18Z,21Z)-tetracosahexaenoyl-CoA + 0.0001 (7Z)-octadecenoyl-CoA + 0.0001 (7Z)-tetradecenoyl-CoA + 0.0032 (7Z,10Z,13Z,16Z)-docosatetraenoyl-CoA + 0.0018 (7Z,10Z,13Z,16Z,19Z)-docosapentaenoyl-CoA + 0.0001 (8Z,11Z)-eicosadienoyl-CoA + 0.0001 (8Z,11Z,14Z,17Z)-eicosatetraenoyl-CoA + 0.0001 (9E)-octadecenoyl-CoA + 0.0001 (9E)-tetradecenoyl-CoA + 0.0001 (9Z,12Z,15Z,18Z)-tetracosatetraenoyl-CoA + 0.0001 (9Z,12Z,15Z,18Z,21Z)-tetracosapentaenoyl-CoA + 0.0001 10,13,16,19-docosatetraenoyl-CoA + 0.0001 10,13,16-docosatrienoyl-CoA + 0.0001 12,15,18,21-tetracosatetraenoyl-CoA + 0.0001 13,16,19-docosatrienoyl-CoA + 0.0001 5-tetradecenoyl-CoA + 0.0229 7-hexadecenoyl-CoA + 0.0001 9-eicosenoyl-CoA + 0.0001 9-heptadecenoyl-CoA + 0.0521 arachidonyl-CoA + 0.0217 cis-vaccenoyl-CoA + 0.0023 dihomo-gamma-linolenoyl-CoA + 0.0001 docosanoyl-CoA + 0.0001 eicosanoyl-CoA + 0.003 gamma-linolenoyl-CoA + 0.0001 heneicosanoyl-CoA + 0.0001 heptadecanoyl-CoA + 0.0001 hexacosanoyl-CoA + 0.0001 hexacosenoyl-CoA + 0.0001 lauroyl-CoA + 0.0119 linolenoyl-CoA + 0.281 linoleoyl-CoA + 0.0024 myristoyl-CoA + 0.0001 nonadecanoyl-CoA + 0.4226 oleoyl-CoA + 0.0001 palmitoleoyl-CoA + 0.12 palmitoyl-CoA + 0.0001 pentadecanoyl-CoA + 0.0384 stearoyl-CoA + 0.0001 tetracosanoyl-CoA + 0.0001 tricosanoyl-CoA + 0.0001 tridecanoyl-CoA → acyl-CoA-bile-PC pool in the cytosol. MAR00553, no gene assigned. PMID 3111757. Closed in the default model.
- cholesterol-ester pool ⇌ 0.0004 cholesterol-ester-10,13,16,19-docosa + 0.0004 cholesterol-ester-10,13,16-docosa + 0.0004 cholesterol-ester-10-hepta + 0.0004 cholesterol-ester-11,14,17-eico + 0.0004 cholesterol-ester-11,14-eicosa + 0.0004 cholesterol-ester-11-docose + 0.0004 cholesterol-ester-11-eico + 0.0004 cholesterol-ester-12,15,18,21-tetracosa + 0.0004 cholesterol-ester-13,16,19-doco + 0.0004 cholesterol-ester-13,16-docosa + 0.0004 cholesterol-ester-13-docose + 0.0004 cholesterol-ester-13-eicose + 0.0004 cholesterol-ester-13-octade + 0.0004 cholesterol-ester-15-tetra + 0.0278 cholesterol-ester-4,7,10,13,16,19-doco + 0.0038 cholesterol-ester-4,7,10,13,16-docosa + 0.0116 cholesterol-ester-5,8,11,14,17-eico + 0.0004 cholesterol-ester-5,8,11-eico + 0.0004 cholesterol-ester-5-tetra + 0.0004 cholesterol-ester-6,9,12,15,18,21-tetra + 0.0004 cholesterol-ester-6,9,12,15,18-tetraco + 0.0025 cholesterol-ester-6,9,12,15-octa + 0.0004 cholesterol-ester-6,9-octa + 0.0059 cholesterol-ester-7,10,13,16,19-docosa + 0.0014 cholesterol-ester-7,10,13,16-docosa + 0.0004 cholesterol-ester-7-hexa + 0.0004 cholesterol-ester-7-octade + 0.0004 cholesterol-ester-7-tetrade + 0.0115 cholesterol-ester-8,11,14,17-eico + 0.0004 cholesterol-ester-8,11-eico + 0.0004 cholesterol-ester-9,12,15,18,21-tetra + 0.0004 cholesterol-ester-9,12,15,18-tetraco + 0.0004 cholesterol-ester-9-eicose + 0.0004 cholesterol-ester-9-heptade + 0.0004 cholesterol-ester-9-octa + 0.0004 cholesterol-ester-9-tetrade + 0.1083 cholesterol-ester-arach + 0.025 cholesterol-ester-cis-vac + 0.0215 cholesterol-ester-dihomo-gamma + 0.0004 cholesterol-ester-docosa + 0.0004 cholesterol-ester-eico + 0.0029 cholesterol-ester-gamma-lin + 0.0004 cholesterol-ester-heneico + 0.0004 cholesterol-ester-hepta + 0.0004 cholesterol-ester-hexacosa + 0.0004 cholesterol-ester-hexecose + 0.0004 cholesterol-ester-laur + 0.1915 cholesterol-ester-lin + 0.0084 cholesterol-ester-linolen + 0.0133 cholesterol-ester-myrist + 0.0004 cholesterol-ester-nanode + 0.1545 cholesterol-ester-ol + 0.222 cholesterol-ester-palm + 0.0219 cholesterol-ester-palmn + 0.0004 cholesterol-ester-penta + 0.1498 cholesterol-ester-stea + 0.0004 cholesterol-ester-tetraco + 0.0004 cholesterol-ester-trico + 0.0004 cholesterol-ester-tridec in the endoplasmic reticulum. cholesterol-ester pool formation and breakdown, no gene assigned.
- 0.19 1,2-diacylglycerol-LD-TAG pool + 0.0014 1-acyl-PE pool + 0.0024 1-radyl-2-acyl-sn-glycero-3-phosphocholine + 0.0006 2-lysolecithin pool + 0.005 cholesterol + 0.34 cholesterol-ester pool + 0.0008 O-1-alk-1-enyl-2-acyl-sn-glycero-3-phosphoethanolamine + 0.0092 PC-LD pool + 0.0034 PE-LD pool + 0.0016 PI pool + 0.0002 PS-LD pool + 0.0004 SM pool + 0.44 TAG-LD pool + 0.005 fatty acid pool → lipid droplet in the cytosol. MAR00031, encoded by PLIN3 or FITM1 or PLIN2 or PLIN1 or PLIN4 or BSCL2 or CIDEA or FITM2. Closed in the default model.
- lipid droplet → 0.19 1,2-diacylglycerol-LD-TAG pool + 0.0014 1-acyl-PE pool + 0.0024 1-radyl-2-acyl-sn-glycero-3-phosphocholine + 0.0006 2-lysolecithin pool + 0.005 cholesterol + 0.34 cholesterol-ester pool + 0.0008 O-1-alk-1-enyl-2-acyl-sn-glycero-3-phosphoethanolamine + 0.0092 PC-LD pool + 0.0034 PE-LD pool + 0.0016 PI pool + 0.0002 PS-LD pool + 0.0004 SM pool + 0.44 TAG-LD pool + 0.005 fatty acid pool in the cytosol. MAR00032, encoded by PRKACA or PRKACB or PRKACG or FABP4 or PPP1CA or PPP1CC or PPP1CB. Closed in the default model.
- fatty acid pool ⇌ 0.0004 (10Z)-heptadecenoic acid + 0.0004 (11Z,14Z)-eicosadienoic acid + 0.0004 (11Z,14Z,17Z)-eicosatrienoic acid + 0.0004 (13Z)-eicosenoic acid + 0.0004 (13Z)-octadecenoic acid + 0.0004 (13Z,16Z)-docosadienoic acid + 0.0038 (4Z,7Z,10Z,13Z,16Z)-DPA + 0.0004 (6Z,9Z)-octadecadienoic acid + 0.0004 (6Z,9Z,12Z,15Z,18Z)-TPA + 0.0004 (6Z,9Z,12Z,15Z,18Z,21Z)-THA + 0.0004 (7Z)-octadecenoic acid + 0.0004 (7Z)-tetradecenoic acid + 0.0004 (9E)-tetradecenoic acid + 0.0004 (9Z,12Z,15Z,18Z)-TTA + 0.0004 (9Z,12Z,15Z,18Z,21Z)-TPA + 0.0004 10,13,16,19-docosatetraenoic acid + 0.0004 10,13,16-docosatriynoic acid + 0.0004 12,15,18,21-tetracosatetraenoic acid + 0.0004 13,16,19-docosatrienoic acid + 0.0004 7-palmitoleic acid + 0.0004 8,11-eicosadienoic acid + 0.0004 9-eicosenoic acid + 0.0004 9-heptadecylenic acid + 0.0014 adrenic acid + 0.1083 arachidonate + 0.0004 behenic acid + 0.0004 cerotic acid + 0.0004 cis-cetoleic acid + 0.0004 cis-erucic acid + 0.0004 cis-gondoic acid + 0.025 cis-vaccenic acid + 0.0278 DHA + 0.0215 dihomo-gamma-linolenate + 0.0059 DPA + 0.0004 eicosanoate + 0.0004 elaidate + 0.0116 EPA + 0.0029 gamma-linolenate + 0.0004 henicosanoic acid + 0.0004 lauric acid + 0.0004 lignocerate + 0.1915 linoleate + 0.0084 linolenate + 0.0004 margaric acid + 0.0004 mead acid + 0.0133 myristic acid + 0.0004 nervonic acid + 0.0004 nonadecylic acid + 0.1545 oleate + 0.0115 omega-3-arachidonic acid + 0.222 palmitate + 0.0219 palmitolate + 0.0004 pentadecylic acid + 0.0004 physeteric acid + 0.1498 stearate + 0.0025 stearidonic acid + 0.0004 tricosanoic acid + 0.0004 tridecylic acid + 0.0004 ximenic acid in the cytosol. Fatty acid pool formation and breakdown, no gene assigned.

Genes: MGLL, ABHD12, ABHD6, LPL, PLIN3, FITM1, PLIN2, PLIN1, PLIN4, BSCL2, CIDEA, FITM2, PRKACA, PRKACB, PRKACG, FABP4, PPP1CA, PPP1CC, PPP1CB